One subsystem of SRR9205593.asm1 (Gibbons-Lab/2021_microbiome_course_data), a genome-scale metabolic model of an organism or community that the file does not name: 15 reactions and 9 genes.
The model file names no subsystems; reactions are grouped by the subsystem or pathway that their identifiers have in BiGG, VMH, KEGG or MetaCyc, so a group may be only a fragment of its pathway.

reaction | equation | compartment | EC | gene rule | PMID
Murein polymerizing transglycosylase | 2 Undecaprenyl-diphospho-N-acetylmuramoyl-(N-acetylglucosamine)-L-ala-D-glu-meso-2,6-diaminopimeloyl-D-ala-D-ala [cytosol] → 2 H+ [cytosol] + Two linked disacharide pentapeptide murein units (uncrosslinked, middle of chain) [periplasm] + 2 Undecaprenyl diphosphate [cytosol] | several | - | k141_101_197 or k141_19_23 or k141_37_9 or k141_90_25 or (k141_101_197 and k141_90_25) or (k141_19_23 and k141_90_25) or (k141_37_9 and k141_90_25) | -
Murein crosslinking transpeptidase 1A:(A2pm->D-ala) (periplasm) | Two linked disacharide pentapeptide murein units (uncrosslinked, middle of chain) → D-Alanine + Two disacharide linked murein units, pentapeptide crosslinked tetrapeptide (A2pm->D-ala) (middle of chain) | periplasm | - | k141_101_197 or k141_19_23 or k141_63_50 or k141_90_21 | -
Murein D,D-carboxypeptidase (murein5px4p) (periplasm) | H2O + Two disacharide linked murein units, pentapeptide crosslinked tetrapeptide (A2pm->D-ala) (middle of chain) → D-Alanine + Two disacharide linked murein units, tetrapeptide corsslinked tetrapeptide (A2pm->D-ala) (middle of chain) | periplasm | 3.4.16.4 | k141_67_192 | -
Murein L,D-carboxypeptidase (murein5px4p) (periplasm) | H2O + Two disacharide linked murein units, pentapeptide crosslinked tetrapeptide (A2pm->D-ala) (middle of chain) → D-Alanyl-D-alanine + Two disacharide linked murein units, tripeptide crosslinked tetrapeptide (A2pm->D-ala) (middle of chain) | periplasm | 3.4.17.13 | k141_84_45 | -
Murein crosslinking transpeptidase 1B:(A2pm->A2pm) (periplasm) | Two linked disacharide pentapeptide murein units (uncrosslinked, middle of chain) → D-Alanyl-D-alanine + Two disacharide linked murein units, pentapeptide corsslinked tripeptide (A2pm->A2pm) (middle of chain) | periplasm | - | k141_101_197 or k141_19_23 or k141_63_50 or k141_84_45 | -
Murein L,D-carboxypeptidase (murein5px3p) (periplasm) | H2O + Two disacharide linked murein units, pentapeptide corsslinked tripeptide (A2pm->A2pm) (middle of chain) → D-Alanyl-D-alanine + Two disacharide linked murein units, tripeptide crosslinked tripeptide (A2pm->A2pm) (middle of chain) | periplasm | 3.4.17.13 | k141_84_45 | -
Murein D,D-carboxypeptidase (murein5p5p) (periplasm) | H2O + Two linked disacharide pentapeptide murein units (uncrosslinked, middle of chain) → D-Alanine + Two linked disacharide pentapeptide and tetrapeptide murein units (uncrosslinked, middle of chain) | periplasm | 3.4.16.4 | k141_67_192 | -
Murein D,D-carboxypeptidase (murein5p4p) (periplasm) | H2O + Two linked disacharide pentapeptide and tetrapeptide murein units (uncrosslinked, middle of chain) → D-Alanine + Two linked disacharide tetrapeptide murein units (uncrosslinked, middle of chain) | periplasm | 3.4.16.4 | k141_67_192 | -
Murein L,D-carboxypeptidase (murein4p4p) (periplasm) | H2O + Two linked disacharide tetrapeptide murein units (uncrosslinked, middle of chain) → D-Alanine + Two linked disacharide tetrapeptide and tripeptide murein units (uncrosslinked, middle of chain) | periplasm | 3.4.17.13 | k141_84_45 | -
Murein L,D-carboxypeptidase (murein4p3p) (periplasm) | H2O + Two linked disacharide tetrapeptide and tripeptide murein units (uncrosslinked, middle of chain) → D-Alanine + Two linked disacharide tripeptide murein units (uncrosslinked, middle of chain) | periplasm | 3.4.17.13 | k141_84_45 | -
Murein L,D-carboxypeptidase (murein5p5p) (periplasm) | H2O + Two linked disacharide pentapeptide murein units (uncrosslinked, middle of chain) → D-Alanyl-D-alanine + Two linked disacharide pentapeptide and tripeptide murein units (uncrosslinked, middle of chain) | periplasm | 3.4.17.13 | k141_84_45 | -
Murein D,D-carboxypeptidase (murein5p3p) (periplasm) | H2O + Two linked disacharide pentapeptide and tripeptide murein units (uncrosslinked, middle of chain) → D-Alanine + Two linked disacharide tetrapeptide and tripeptide murein units (uncrosslinked, middle of chain) | periplasm | 3.4.16.4 | k141_67_192 | -
Murein polymerizing transglycosylase 2 (three linked units) | Two linked disacharide pentapeptide murein units (uncrosslinked, middle of chain) [periplasm] + Undecaprenyl-diphospho-N-acetylmuramoyl-(N-acetylglucosamine)-L-ala-D-glu-meso-2,6-diaminopimeloyl-D-ala-D-ala [cytosol] → H+ [cytosol] + Three linked disacharide pentapeptide murein units (uncrosslinked, middle of chain) [periplasm] + Undecaprenyl diphosphate [cytosol] | several | - | k141_101_197 or k141_19_23 or k141_37_9 or k141_87_14 or k141_90_25 or (k141_101_197 and k141_90_25) or (k141_19_23 and k141_90_25) or (k141_37_9 and k141_90_25) | -
Murein crosslinking transpeptidase 1A:(A2pm->D-ala) (periplasm) | Three linked disacharide pentapeptide murein units (uncrosslinked, middle of chain) → 2 D-Alanine + Three disacharide linked murein units (pentapeptide crosslinked tetrapeptide (A2pm->D-ala) tetrapeptide corsslinked tetrapeptide (A2pm->D-ala)) (middle of chain) | periplasm | - | k141_101_197 or k141_19_23 or k141_63_50 or k141_90_21 | -
Murein D,D-carboxypeptidase (murein5px4px4p) (periplasm) | H2O + Three disacharide linked murein units (pentapeptide crosslinked tetrapeptide (A2pm->D-ala) tetrapeptide corsslinked tetrapeptide (A2pm->D-ala)) (middle of chain) → D-Alanine + Three disacharide linked murein units (tetrapeptide crosslinked tetrapeptide (A2pm->D-ala) & tetrapeptide corsslinked tetrapeptide (A2pm->D-ala)) (middle of chain) | periplasm | 3.4.16.4 | k141_67_192 | -

Genes: k141_101_197, k141_19_23, k141_63_50, k141_90_21, k141_84_45, k141_67_192, k141_37_9, k141_90_25, k141_87_14

Subsystem: Murein Biosynthesis